Lysine biosynthesis in Mycoplasmoides genitalium G37
Subsystem of 243273.25 (emmamglass/PATHGENN), a genome-scale metabolic model of Mycoplasmoides genitalium G37. It holds 4 reactions and 1 gene.
The model file names no subsystems; reactions are grouped by the subsystem or pathway that their identifiers have in BiGG, VMH, KEGG or MetaCyc, so a group may be only a fragment of its pathway.
Identifiers like kim:G3T16_04170 are KEGG genes, often of other species, which seem to stand in for this genome's matching genes.

- Ala-Ala + UDP-N-acetylmuramoyl-L-alanyl-D-gamma-glutamyl-meso-2-6-diaminopimelate + ATP <-> UDP-N-acetylmuramoyl-L-alanyl-D-glutamyl-6-carboxy-L-lysyl-D-alanyl- D-alanine + ADP + Phosphate + H+ in the cytosol. UDP-N-acetylmuramoyl-L-alanyl-D-glutamyl-meso-2,6-diaminopimeloyl-D-alanyl-D-alanine synthetase (EC 6.3.2.10, 6.3.2.15), encoded by kim:G3T16_04170.
- H2O + Acetyl-CoA + 2-Oxoglutarate -> Homocitrate + CoA + H+ in the cytosol. Acetyl-Coa:2-Oxoglutarate C-Acetyltransferase (Thioester-Hydrolysing, Carboxymethyl Forming) (EC 2.3.3.14, 4.1.3.21), no gene assigned.
- Homoisocitrate + NAD -> 2-Oxoadipate + NADH + CO2 in the cytosol. (1R,2S)-1-Hydroxybutane-1,2,4-Tricarboxylate:Nad+ Oxidoreductase (Decarboxylating) (EC 1.1.1.286, 1.1.1.87), no gene assigned.
- L-2-Aminoadipate + 2-Oxoglutarate <-> L-Glutamate + 2-Oxoadipate in the cytosol. L-2-Aminoadipate:2-oxoglutarate aminotransferase (EC 2.6.1.39), no gene assigned.